ethanol degradation I in an organism or community that the file does not name
Subsystem of MGYG000318321.gff (ParkinsonLab/ChickenGIT_modeling), a genome-scale metabolic model of an organism or community that the file does not name. It holds 19 reactions and 5 genes.

1. Ethanol:NAD+ oxidoreductase, EC 1.1.1.1
   NAD + Ethanol ⇌ H+ + NADH + Acetaldehyde  (cytosol)
   Genes: MGYG000318321_12_8713_6134

2. acetaldehyde:NAD+ oxidoreductase (CoA-acetylating), EC 1.2.1.10
   NAD + CoA + Acetaldehyde ⇌ H+ + Acetyl-CoA + NADH  (cytosol)
   Genes: MGYG000318321_12_8713_6134

3. Glycerol:NAD+ oxidoreductase, EC 1.1.1.1
   NAD + Glycerol ⇌ H+ + NADH + D-Glyceraldehyde  (cytosol)
   Genes: MGYG000318321_12_8713_6134 or MGYG000318321_27_19321_20379 or MGYG000318321_6_69739_70824

4. butanal:NAD+ oxidoreductase (CoA-acylating), EC 1.2.1.57
   NAD + CoA + Butanal ⇌ H+ + NADH + Butyryl-CoA  (cytosol)
   Genes: MGYG000318321_12_8713_6143

5. Retinol:NAD+ oxidoreductase, EC 1.1.1.1
   NAD + Retinol ⇌ H+ + NADH + Retinal  (cytosol)
   Genes: MGYG000318321_12_8713_6134

6. Propane-1,3-diol:NAD+ 1-oxidoreductase, EC 1.1.1.1
   H+ + NADH + Propanal ⇌ NAD + Optal  (cytosol)
   Genes: MGYG000318321_12_8713_6134 or MGYG000318321_5_103247_104422

7. Phenylethylalcohol:NAD+ oxidoreductase, EC 1.1.1.1
   NAD + 2-phenylethanol ⇌ H+ + NADH + alpha-Tolualdehyde  (cytosol)
   Genes: MGYG000318321_12_8713_6134

8. 4-Hydroxyphenylethanol:NAD+ oxidoreductase, EC 1.1.1.1
   NAD + Tyrosol ⇌ H+ + NADH + 4-Hydroxyphenylacetaldehyde  (cytosol)
   Genes: MGYG000318321_12_8713_6134

9. rxn03282, EC 1.1.1.1
   NAD + 5beta-Cholestane-3alpha,7alpha,26-triol ⇌ H+ + NADH + 3alpha,7alpha-Dihydroxy-5beta-cholestan-26-al  (cytosol)
   Genes: MGYG000318321_12_8713_6134

10. 3,4-Dihydroxyphenylethyleneglycol:NAD+ oxidoreductase, EC 1.1.1.1
   NAD + 3,4-Dihydroxyphenylethyleneglycol ⇌ H+ + NADH + 3,4-Dihydroxymandelaldehyde  (cytosol)
   Genes: MGYG000318321_12_8713_6134

11. 3-Methylbutanol:NAD(P) oxidoreductase, EC 1.1.1.1
   NAD + Isoamyl alcohol ⇌ H+ + NADH + 3-Methylbutanal  (cytosol)
   Genes: MGYG000318321_12_8713_6134

12. 1-hydroxymethylnaphthalene:NAD+ oxidoreductase, EC 1.1.1.1
   NAD + 1-Naphthalenemethanol ⇌ H+ + NADH + 1-Naphthaldehyde  (cytosol)
   Genes: MGYG000318321_12_8713_6134

13. (2-naphthyl)methanol:NAD+ oxidoreductase, EC 1.1.1.1
   NAD + (2-Naphthyl)methanol ⇌ H+ + NADH + 2-Naphthaldehyde  (cytosol)
   Genes: MGYG000318321_12_8713_6134

14. Trichloroethanol:NAD+ oxidoreductase, EC 1.1.1.1
   H+ + NADH + Chloral hydrate → H2O + NAD + Trichloroethanol  (cytosol)
   Genes: MGYG000318321_12_8713_6134

15. alcophosphamide:NAD+ oxidoreductase, EC 1.1.1.1
   H+ + NADH + Aldophosphamide ⇌ NAD + Alcophosphamide  (cytosol)
   Genes: MGYG000318321_12_8713_6134

16. 2-phenyl-1,3-propanediol monocarbamate:NAD+ oxidoreductase, EC 1.1.1.1
   NAD + 2-Phenyl-1,3-propanediol monocarbamate ⇌ H+ + NADH + 3-Carbamoyl-2-phenylpropionaldehyde  (cytosol)
   Genes: MGYG000318321_12_8713_6134

17. 4-hydroxy-5-phenyltetrahydro-1,3-oxazin-2-one:NAD+ oxidoreductase, EC 1.1.1.1
   NAD + 4-Hydroxy-5-phenyltetrahydro-1,3-oxazin-2-one ⇌ H+ + NADH + 5-Phenyl-1,3-oxazinane-2,4-dione  (cytosol)
   Genes: MGYG000318321_12_8713_6134

18. trans-3-Chloro-2-propene-1-ol:NAD+ oxidoreductase, EC 1.1.1.1
   NAD + trans-3-Chloro-2-propene-1-ol ⇌ H+ + NADH + 3-Chloroallyl aldehyde  (cytosol)
   Genes: MGYG000318321_12_8713_6134

19. cis-3-Chloro-2-propene-1-ol:NAD+ oxidoreductase, EC 1.1.1.1
   NAD + cis-3-Chloro-2-propene-1-ol ⇌ H+ + NADH + cis-3-Chloroallyl aldehyde  (cytosol)
   Genes: MGYG000318321_12_8713_6134